Nitrotoluene degradation in Francisella tularensis subsp. holarctica
Subsystem of 119857.297 (emmamglass/PATHGENN), a genome-scale metabolic model of Francisella tularensis subsp. holarctica. It holds 3 reactions and 1 gene.
The model file names no subsystems; reactions are grouped by the subsystem or pathway that their identifiers have in BiGG, VMH, KEGG or MetaCyc, so a group may be only a fragment of its pathway.
The model names genes by KEGG entries, such as fth:FTH_0210. These are probably homologs, not this organism's own genes.

reaction | equation | compartment | EC | gene rule | PMID
rxn07804 | Trinitrotoluene + 2 NADPH + 2 H+ <=> 4-Hydroxylamino-2,6-dinitrotoluene + H2O + 2 NADP | cytosol | 1.-.-.- | fth:FTH_0210 | -
rxn07807 | 2 NADH + 2 H+ + Trinitrotoluene <=> H2O + 2 NAD + 4-Hydroxylamino-2,6-dinitrotoluene | cytosol | 1.-.-.- | fth:FTH_0210 | -
rxn07832 | 2 NADH + 2 H+ + Trinitrotoluene <=> 2-Hydroxylamino-4,6-dinitrotoluene + H2O + 2 NAD | cytosol | 1.-.-.- | fth:FTH_0210 | -